Transport, extracellular in Escherichia coli O157 H7 str Sakai Sakai substr RIMD 0509952
Subsystem of EMBL GEMs Escherichia coli O157 H7 str Sakai Sakai substr RIMD 0509952, a genome-scale metabolic model of Escherichia coli O157 H7 str Sakai Sakai substr RIMD 0509952. It holds 69 reactions and 63 genes.
The model file names no subsystems; reactions are grouped by the subsystem or pathway that their identifiers have in BiGG, VMH, KEGG or MetaCyc, so a group may be only a fragment of its pathway.

1. 4 aminobutyrate reversible transport in via proton symport
   4-Aminobutanoate [extracellular space] + H+ [extracellular space] <=> 4-Aminobutanoate [cytosol] + H+ [cytosol]
   Genes: NP_311551.1

2. Acetaldehyde reversible transport
   Acetaldehyde [extracellular space] <=> Acetaldehyde [cytosol]
   Genes: none (spontaneous)

3. N-acetyl-D-mannosamine transport via PTS
   Phosphoenolpyruvate [cytosol] + N-Acetyl-D-mannosamine [extracellular space] => N-Acetyl-D-mannosamine 6-phosphate [cytosol] + Pyruvate [cytosol]
   Genes: NP_310554.1 and NP_310555.1 and NP_310556.4 and NP_311314.1 and NP_311315.1

4. N-acetylneuraminate proton symport
   N-Acetylneuraminate [extracellular space] + H+ [extracellular space] => N-Acetylneuraminate [cytosol] + H+ [cytosol]
   Genes: NP_312124.2

5. Adenine transport in via proton symport
   Adenine [extracellular space] + H+ [extracellular space] => Adenine [cytosol] + H+ [cytosol]
   Genes: NP_312557.1

6. 2 oxoglutarate reversible transport via symport
   2-Oxoglutarate [extracellular space] + H+ [extracellular space] <=> 2-Oxoglutarate [cytosol] + H+ [cytosol]
   Genes: NP_311481.1

7. L alanine reversible transport via proton symport
   L-Alanine [extracellular space] + H+ [extracellular space] <=> L-Alanine [cytosol] + H+ [cytosol]
   Genes: NP_308034.1 or NP_313213.1

8. ARGtiDF
   L-Arginine [extracellular space] <=> L-Arginine [cytosol]
   Genes: NP_308566.1

9. Aspartate transport via proton symport (2 H)
   L-Aspartate [extracellular space] + 2 H+ [extracellular space] => L-Aspartate [cytosol] + 2 H+ [cytosol]
   Genes: NP_312435.1

10. L-asparate transport via proton symport (3 H)
   L-Aspartate [extracellular space] + 3 H+ [extracellular space] => L-Aspartate [cytosol] + 3 H+ [cytosol]
   Genes: NP_313132.1 or NP_313146.1

11. Benzoate transport (diffusion)
   Benzoate [extracellular space] <=> Benzoate [cytosol]
   Genes: none (spontaneous)

12. Lysine/Cadaverine antiporter
   1,5-Diaminopentane [cytosol] + H+ [extracellular space] + L-Lysine [extracellular space] => H+ [cytosol] + L-Lysine [cytosol] + 1,5-Diaminopentane [extracellular space]
   Genes: NP_313141.1

13. LYStiDF
   L-Lysine [extracellular space] <=> L-Lysine [cytosol]
   Genes: NP_308566.1

14. Choline transport via proton symport
   Choline [extracellular space] + H+ [extracellular space] <=> Choline [cytosol] + H+ [cytosol]
   Genes: NP_308387.1 or NP_310537.1

15. CO2 transporter via diffusion
   CO2 [extracellular space] <=> CO2 [cytosol]
   Genes: none (spontaneous)

16. Carnitine/butyrobetaine antiporter
   Gamma-butyrobetaine [cytosol] + L-Carnitine [extracellular space] => L-Carnitine [cytosol] + Gamma-butyrobetaine [extracellular space]
   Genes: NP_308070.1

17. Deoxyadenosine transport in via proton symport
   Deoxyadenosine [extracellular space] + H+ [extracellular space] => Deoxyadenosine [cytosol] + H+ [cytosol]
   Genes: NP_311083.1 or NP_311299.1 or NP_311867.2

18. Deoxycytidine transport in via proton symport
   Deoxycytidine [extracellular space] + H+ [extracellular space] => Deoxycytidine [cytosol] + H+ [cytosol]
   Genes: NP_311080.1 or NP_311083.1 or NP_311299.1 or NP_311867.2

19. Deoxyguanosine transport in via proton symport
   Deoxyguanosine [extracellular space] + H+ [extracellular space] => Deoxyguanosine [cytosol] + H+ [cytosol]
   Genes: NP_311867.2

20. Deoxyinosine transport in via proton symport
   Deoxyinosine [extracellular space] + H+ [extracellular space] => Deoxyinosine [cytosol] + H+ [cytosol]
   Genes: NP_311867.2

21. D lactate transport via proton symport
   H+ [extracellular space] + D-Lactate [extracellular space] <=> H+ [cytosol] + D-Lactate [cytosol]
   Genes: NP_312508.1

22. Deoxyribose transport via ABC system
   ATP [cytosol] + H2O [cytosol] + Deoxyribose [extracellular space] => ADP [cytosol] + H+ [cytosol] + Phosphate [cytosol] + Deoxyribose [cytosol]
   Genes: NP_310147.1 and NP_311691.1 and NP_313098.1 and NP_313099.1

23. Deoxyuridine transport in via proton symport
   Deoxyuridine [extracellular space] + H+ [extracellular space] => Deoxyuridine [cytosol] + H+ [cytosol]
   Genes: NP_311083.1 or NP_311299.1 or NP_311867.2

24. Formate transport via diffusion
   Formate [extracellular space] <=> Formate [cytosol]
   Genes: NP_309014.1 or NP_311381.1

25. Fructose transport via PEP:Pyr PTS (f6p generating)
   Phosphoenolpyruvate [cytosol] + D-Fructose [extracellular space] => D-Fructose 6-phosphate [cytosol] + Pyruvate [cytosol]
   Genes: NP_310554.1 and NP_310555.1 and NP_310556.4 and NP_311314.1 and NP_311315.1

26. L-fucose transport via proton symport
   L-Fucose [extracellular space] + H+ [extracellular space] <=> L-Fucose [cytosol] + H+ [cytosol]
   Genes: NP_311688.1

27. Fumarate transport via proton symport (2 H)
   Fumarate [extracellular space] + 2 H+ [extracellular space] => Fumarate [cytosol] + 2 H+ [cytosol]
   Genes: NP_312435.1

28. Fumarate transport via proton symport (3 H)
   Fumarate [extracellular space] + 3 H+ [extracellular space] => Fumarate [cytosol] + 3 H+ [cytosol]
   Genes: NP_308687.1 or NP_313132.1 or NP_313146.1

29. D-glucose transport in via proton symport
   D-Glucose [extracellular space] + H+ [extracellular space] => D-Glucose [cytosol] + H+ [cytosol]
   Genes: NP_311846.1

30. Glyceraldehyde facilitated diffusion
   D-Glyceraldehyde [extracellular space] <=> D-Glyceraldehyde [cytosol]
   Genes: NP_312879.1

31. Glycolate transport via proton symport, reversible
   Glycolate [extracellular space] + H+ [extracellular space] <=> Glycolate [cytosol] + H+ [cytosol]
   Genes: NP_312508.1

32. Glycerol transport via channel
   Glycerol [cytosol] <=> Glycerol [extracellular space]
   Genes: NP_312879.1

33. Glycine reversible transport via proton symport
   Glycine [extracellular space] + H+ [extracellular space] <=> Glycine [cytosol] + H+ [cytosol]
   Genes: NP_308034.1 or NP_310537.1 or NP_313213.1

34. Guanosine transport in via proton symport
   Guanosine [extracellular space] + H+ [extracellular space] => Guanosine [cytosol] + H+ [cytosol]
   Genes: NP_311867.2

35. Guanine reversible transport via proton symport
   Guanine [extracellular space] + H+ [extracellular space] => Guanine [cytosol] + H+ [cytosol]
   Genes: NP_312557.1

36. H2O transport via diffusion
   H2O [extracellular space] <=> H2O [cytosol]
   Genes: NP_308988.1 (can also be spontaneous)

37. H2St
   Hydrogen sulfide [extracellular space] <=> Hydrogen sulfide [cytosol]
   Genes: none (spontaneous)

38. Indole transport via proton symport, reversible
   H+ [extracellular space] + Indole [extracellular space] <=> H+ [cytosol] + Indole [cytosol]
   Genes: NP_312069.1

39. Potassium reversible transport  via proton symport
   H+ [extracellular space] + Potassium [extracellular space] => H+ [cytosol] + Potassium [cytosol]
   Genes: NP_312804.1

40. Lactose transport via proton symport
   H+ [extracellular space] + Lactose [extracellular space] <=> H+ [cytosol] + Lactose [cytosol]
   Genes: NP_308423.1

41. L lactate reversible transport via proton symport
   H+ [extracellular space] + L-Lactate [extracellular space] <=> H+ [cytosol] + L-Lactate [cytosol]
   Genes: NP_312508.1

42. L lysine reversible transport via proton symport
   H+ [extracellular space] + L-Lysine [extracellular space] => H+ [cytosol] + L-Lysine [cytosol]
   Genes: NP_311075.1

43. Malate transport via proton symport (2 H)
   2 H+ [extracellular space] + L-Malate [extracellular space] => 2 H+ [cytosol] + L-Malate [cytosol]
   Genes: NP_312435.1

44. Malate transport via proton symport (3 H)
   3 H+ [extracellular space] + L-Malate [extracellular space] => 3 H+ [cytosol] + L-Malate [cytosol]
   Genes: NP_313132.1 or NP_313146.1

45. Maltopentaose transport via ABC system
   ATP [cytosol] + H2O [cytosol] + Maltopentaose [extracellular space] => ADP [cytosol] + H+ [cytosol] + Maltopentaose [cytosol] + Phosphate [cytosol]
   Genes: NP_313042.1 and NP_313043.1 and NP_313044.1 and NP_313045.1 and NP_313046.1

46. Maltotetraose transport via ABC system, EC 3.6.3
   ATP [cytosol] + H2O [cytosol] + Maltotetraose [extracellular space] => ADP [cytosol] + H+ [cytosol] + Maltotetraose [cytosol] + Phosphate [cytosol]
   Genes: NP_313042.1 and NP_313043.1 and NP_313044.1 and NP_313045.1 and NP_313046.1

47. Mannose-6-phosphate transport via phosphate antiport
   2 Phosphate [cytosol] + D-Mannose 6-phosphate [extracellular space] => D-Mannose 6-phosphate [cytosol] + 2 Phosphate [extracellular space]
   Genes: NP_312630.1

48. Melibiose transport in via symport
   H+ [extracellular space] + Melibiose [extracellular space] => H+ [cytosol] + Melibiose [cytosol]
   Genes: NP_313129.2

49. Sodium proton antiporter  HNA is 11
   Sodium [cytosol] + H+ [extracellular space] => H+ [cytosol] + Sodium [extracellular space]
   Genes: NP_309713.2 or NP_309748.1 or NP_313074.1

50. Sodium proton antiporter (H:NA is 1.5)
   2 Sodium [cytosol] + 3 H+ [extracellular space] => 3 H+ [cytosol] + 2 Sodium [extracellular space]
   Genes: NP_309708.1

51. Ammonia reversible transport
   Ammonium [extracellular space] <=> Ammonium [cytosol]
   Genes: NP_308532.1 (can also be spontaneous)

52. NMN permease
   NMN [extracellular space] => NMN [cytosol]
   Genes: NP_308806.1

53. O2 transport  diffusion
   O2 [extracellular space] <=> O2 [cytosol]
   Genes: none (spontaneous)

54. Phosphate reversible transport via symport
   H+ [extracellular space] + Phosphate [extracellular space] <=> H+ [cytosol] + Phosphate [cytosol]
   Genes: NP_311899.1 or NP_312392.1

55. Pantothenate sodium symporter
   Sodium [extracellular space] + (R)-Pantothenate [extracellular space] <=> Sodium [cytosol] + (R)-Pantothenate [cytosol]
   Genes: NP_312157.2

56. L proline reversible transport via proton symport
   H+ [extracellular space] + L-Proline [extracellular space] <=> H+ [cytosol] + L-Proline [cytosol]
   Genes: NP_308479.1 or NP_313120.1

57. Na+/Proline-L symporter
   Sodium [extracellular space] + L-Proline [extracellular space] => Sodium [cytosol] + L-Proline [cytosol]
   Genes: NP_309288.1

58. Putrescine transport in via proton symport, reversible
   H+ [extracellular space] + Putrescine [extracellular space] => H+ [cytosol] + Putrescine [cytosol]
   Genes: NP_308747.1

59. Putrescine/ornithine antiporter
   Ornithine [cytosol] + Putrescine [extracellular space] <=> Putrescine [cytosol] + Ornithine [extracellular space]
   Genes: NP_308747.1

60. Ornithine transport via diffusion
   Ornithine [extracellular space] <=> Ornithine [cytosol]
   Genes: NP_308566.1

61. L-serine via sodium symport
   Sodium [extracellular space] + L-Serine [extracellular space] => Sodium [cytosol] + L-Serine [cytosol]
   Genes: NP_311998.1

62. SO4t4 2
   2 Sodium [extracellular space] + Sulfate [extracellular space] => 2 Sodium [cytosol] + Sulfate [cytosol]
   Genes: NP_311203.1

63. Spermidine transport out via proton antiport
   Spermidine [cytosol] + H+ [extracellular space] => H+ [cytosol] + Spermidine [extracellular space]
   Genes: NP_311148.1

64. L-threonine  via sodium symport
   Sodium [extracellular space] + L-Threonine [extracellular space] => Sodium [cytosol] + L-Threonine [cytosol]
   Genes: NP_311998.1

65. Urea transport via facilitate diffusion
   Urea [extracellular space] <=> Urea [cytosol]
   Genes: NP_312879.1

66. Uridine transport in via proton symport
   H+ [extracellular space] + Uridine [extracellular space] => H+ [cytosol] + Uridine [cytosol]
   Genes: NP_311080.1 or NP_311083.1 or NP_311299.1 or NP_311867.2

67. Citrate transport via succinate antiport
   Succinate [cytosol] + Citrate [extracellular space] => Citrate [cytosol] + Succinate [extracellular space]
   Genes: NP_308678.1

68. Succinate transport via proton symport (2 H)
   2 H+ [extracellular space] + Succinate [extracellular space] => 2 H+ [cytosol] + Succinate [cytosol]
   Genes: NP_312435.1

69. Succintate transport via proton symport (3 H)
   3 H+ [extracellular space] + Succinate [extracellular space] => 3 H+ [cytosol] + Succinate [cytosol]
   Genes: NP_313132.1 or NP_313146.1

Genes: NP_311551.1, NP_310554.1, NP_310555.1, NP_310556.4, NP_311314.1, NP_311315.1, NP_312124.2, NP_312557.1, NP_311481.1, NP_308034.1, NP_313213.1, NP_308566.1, NP_312435.1, NP_313132.1, NP_313146.1, NP_313141.1, NP_308387.1, NP_310537.1, NP_308678.1, NP_308070.1, NP_311083.1, NP_311299.1, NP_311867.2, NP_311080.1, NP_312508.1, NP_310147.1, NP_311691.1, NP_313098.1, NP_313099.1, NP_309014.1, NP_311381.1, NP_311688.1, NP_308687.1, NP_311846.1, NP_312879.1, NP_308988.1, NP_312069.1, NP_312804.1, NP_308423.1, NP_311075.1, NP_313042.1, NP_313043.1, NP_313044.1, NP_313045.1, NP_313046.1, NP_312630.1, NP_313129.2, NP_309713.2, NP_309748.1, NP_313074.1, NP_309708.1, NP_308532.1, NP_308806.1, NP_311899.1, NP_312392.1, NP_312157.2, NP_308479.1, NP_313120.1, NP_309288.1, NP_308747.1, NP_311998.1, NP_311203.1, NP_311148.1